Pyrimidine metabolism in an organism or community that the file does not name
Subsystem of GEM_ADVE_OB3b_sMMO (junwony/OB3b_GEM), a genome-scale metabolic model of an organism or community that the file does not name. It holds 30 reactions and 25 genes.
The model file names no subsystems; reactions are grouped by the subsystem or pathway that their identifiers have in BiGG, VMH, KEGG or MetaCyc, so a group may be only a fragment of its pathway.

- ATP + CMP + H+ <=> ADP + CDP in the cytosol. ATP:CMP phosphotransferase (EC 2.7.4.25, 2.7.4.14), encoded by ADVE02_v2_13049.
- ATP + CDP <=> ADP + CTP in the cytosol. ATP:CDP phosphotransferase (EC 2.7.4.6), encoded by ADVE02_v2_10371.
- ATP + NH3 + UTP <=> ADP + Phosphate + CTP + 2 H+ in the cytosol. UTP:ammonia ligase(ADP-forming) (EC 6.3.4.2), encoded by ADVE02_v2_11141.
- H2O + CTP + H+ => NH3 + UTP in the cytosol. CTP aminohydrolase (EC 3.5.4.13), encoded by ADVE02_v2_10854.
- H2O + ATP + L-Glutamine + UTP => ADP + Phosphate + L-Glutamate + CTP + 2 H+ in the cytosol. UTP:L-glutamine amido-ligase (ADP-forming) (EC 6.3.4.2), encoded by ADVE02_v2_11141.
- CTP + trdrd => trdox + H2O + dCTP in the cytosol. 2'-Deoxyuridine 5'-triphosphate:oxydized-thioredoxin 2'-oxidoreductase (EC 1.17.4.2), no gene assigned.
- ATP + dCDP <=> ADP + dCTP in the cytosol. ATP:dCDP phosphotransferase (EC 2.7.4.6), encoded by ADVE02_v2_10371.
- H2O + H+ + dCTP => NH3 + dUTP in the cytosol. dCTP aminohydrolase (EC 3.5.4.13), encoded by ADVE02_v2_10854.
- ATP + dUDP <=> ADP + dUTP in the cytosol. ATP:dUDP phosphotransferase (EC 2.7.4.6), encoded by ADVE02_v2_10371.
- H2O + dUTP => PPi + 2 H+ + dUMP in the cytosol. dUTP nucleotidohydrolase (EC 3.6.1.23, 3.6.1.19), encoded by ADVE02_v2_10658.
- H2O + dUMP => Phosphate + Deoxyuridine in the cytosol. 2'-Deoxyuridine 5'-monophosphate phosphohydrolase (EC 3.1.3.5), encoded by ADVE02_v2_10199.
- Phosphate + Deoxyuridine <=> Uracil + deoxyribose-1-phosphate in the cytosol. deoxyuridine:orthophosphate 2-deoxy-D-ribosyltransferase (EC 2.4.2.3, 2.4.2.1, 2.4.2.23, 2.4.2.4), encoded by ADVE02_v2_11845.
- Uracil + ribose-5-phosphate => H2O + Pseudouridine 5'-phosphate in the cytosol. uracil hydro-lyase (adding D-ribose 5-phosphate;pseudouridine-5'-phosphate-forming) (EC 3.2.-.-, 4.2.1.70), encoded by (ADVE02_v2_12786 and ADVE02_v2_11091) or (ADVE02_v2_14045 and ADVE02_v2_13166 and ADVE02_v2_11866 and ADVE02_v2_11729).
- 5-10-Methylenetetrahydrofolate + dUMP => Dihydrofolate + dTMP in the cytosol. 5,10-Methylenetetrahydrofolate:dUMP C-methyltransferase (EC 2.1.1.45), no gene assigned.
- ATP + H+ + dTMP <=> ADP + dTDP in the cytosol. ATP:dTMP phosphotransferase (EC 2.7.4.12, 2.7.4.9, 2.7.4.13), encoded by ADVE02_v2_10379.
- ATP + dTDP <=> ADP + TTP in the cytosol. ATP:dTDP phosphotransferase (EC 2.7.4.6), encoded by ADVE02_v2_10371.
- H2O + dTMP <=> Phosphate + Thymidine in the cytosol. Thymidylate 5'-phosphohydrolase (EC 3.1.3.35, 3.1.3.5), encoded by ADVE02_v2_10199.
- NADPH + H+ + trdox <=> NADP + trdrd in the cytosol. NADPH:oxidized-thioredoxin oxidoreductase (EC 1.6.4.5, 1.8.1.9), encoded by ADVE02_v2_12912 and ADVE02_v2_10005.
- ATP + UDP <=> ADP + UTP in the cytosol. ATP:UDP phosphotransferase (EC 2.7.4.6), encoded by ADVE02_v2_10371.
- ATP + H+ + dCMP <=> ADP + dCDP in the cytosol. ATP:dCMP phosphotransferase (EC 2.7.4.25, 2.7.4.14), encoded by ADVE02_v2_13049.
- PRPP + Orotate => PPi + H+ + Orotidylic acid in the cytosol. Orotidine-5'-phosphate:diphosphate phospho-alpha-D-ribosyl-transferase (EC 2.4.2.10), encoded by ADVE02_v2_11726.
- H+ + Orotidylic acid => CO2 + UMP in the cytosol. orotidine-5'-phosphate carboxy-lyase (UMP-forming) (EC 4.1.1.23), encoded by ADVE02_v2_10802.
- UMP + ATP + H+ => ADP + UDP in the cytosol. ATP:UMP phosphotransferase (EC 2.7.4.14, 2.7.4.4, 2.7.4.22), encoded by ADVE02_v2_13049 or ADVE02_v2_14364.
- H2O + UMP <=> Phosphate + Uridine in the cytosol. Uridine 5'-monophosphate phosphohydrolase (EC 3.1.3.5), encoded by ADVE02_v2_10199.
- H2O + S-Dihydroorotate <=> H+ + N-Carbamoyl-L-aspartate in the cytosol. (S)-Dihydroorotate amidohydrolase (EC 3.5.2.3), encoded by ADVE02_v2_10207 and ADVE02_v2_10813.
- H2O + UppppU => UTP + H+ + UMP in the cytosol. P1,P4-bis(5'-uridyl)-tetraphosphate uridylohydrolase (EC 3.6.1.17), encoded by ADVE02_v2_10102.
- H2O + 2 ATP + L-Glutamine + H2CO3 => 2 ADP + Phosphate + L-Glutamate + 2 H+ + Carbamoylphosphate in the cytosol. hydrogen-carbonate:L-glutamine amido-ligase (ADP-forming, carbamate-phosphorylating) (EC 6.3.5.5), encoded by ADVE02_v2_12909 and ADVE02_v2_12624.
- L-Aspartate + Carbamoylphosphate => Phosphate + H+ + N-Carbamoyl-L-aspartate in the cytosol. Carbamoyl-phosphate:L-aspartate carbamoyltransferase (EC 2.1.3.2), encoded by ADVE02_v2_12962.
- H2O + CMP <=> Phosphate + Cytidine in the cytosol. Cytidine-5'-monophosphate phosphohydrolase (EC 3.1.3.5, 3.1.3.91), encoded by ADVE02_v2_10199.
- H2O + dCMP <=> Phosphate + Deoxycytidine in the cytosol. 2'-Deoxycytidine 5'-monophosphate phosphohydrolase (EC 3.1.3.-, 3.1.3.5), encoded by ADVE02_v2_10199.

Genes: ADVE02_v2_13049, ADVE02_v2_10371, ADVE02_v2_10802, ADVE02_v2_11726, ADVE02_v2_10207, ADVE02_v2_10813, ADVE02_v2_12786, ADVE02_v2_11091, ADVE02_v2_14045, ADVE02_v2_13166, ADVE02_v2_11866, ADVE02_v2_11729, ADVE02_v2_11141, ADVE02_v2_12962, ADVE02_v2_10102, ADVE02_v2_10854, ADVE02_v2_12909, ADVE02_v2_12624, ADVE02_v2_10199, ADVE02_v2_11845, ADVE02_v2_10658, ADVE02_v2_10379, ADVE02_v2_12912, ADVE02_v2_10005, ADVE02_v2_14364